MEint1719 (celawson87/reverseEcology): Valine, leucine and isoleucine degradation
Organism: an organism or community that the file does not name
10 reactions and 32 genes.
The model file names no subsystems; reactions are grouped by the subsystem or pathway that their identifiers have in BiGG, VMH, KEGG or MetaCyc, so a group may be only a fragment of its pathway.

1. (S)-3-Hydroxyisobutyryl-CoA hydro-lyase, EC 4.2.1.17
   H2O + Methacrylyl-CoA <=> (S)-3-Hydroxyisobutyryl-CoA  (cytosol)
   Genes: (MEint1719_CDS_1267 or MEint1719_CDS_1466) or (MEint1719_CDS_69 or MEint1719_CDS_1036 or MEint1719_CDS_123 or MEint1719_CDS_1824 or MEint1719_CDS_1791 or MEint1719_CDS_11 or MEint1719_CDS_1260 or MEint1719_CDS_1543 or MEint1719_CDS_831 or MEint1719_CDS_1373 or MEint1719_CDS_1844 or MEint1719_CDS_946 or MEint1719_CDS_144 or MEint1719_CDS_1229 or MEint1719_CDS_1494 or MEint1719_CDS_304 or MEint1719_CDS_1646)

2. (2S,3S)-3-hydroxy-2-methylbutanoyl-CoA:NAD+ oxidoreductase, EC 1.1.1.178, 1.1.1.35
   NAD + 2-methyl-3-hydroxy-butyryl-CoA <=> NADH + H+ + 2-Methylacetoacetyl-CoA  (cytosol)
   Genes: unknown gene and MEint1719_CDS_839

3. Propanoyl-CoA:acetyl-CoA C-acyltransferase, EC 2.3.1.16, 2.3.1.9
   Acetyl-CoA + Propionyl-CoA <=> CoA + 2-Methylacetoacetyl-CoA  (cytosol)
   Genes: MEint1719_CDS_1116 or MEint1719_CDS_1259 or MEint1719_CDS_723 or MEint1719_CDS_34 or MEint1719_CDS_239

4. L-Leucine:2-oxoglutarate aminotransferase, EC 2.6.1.42, 2.6.1.6, 2.6.1.67
   2-Oxoglutarate + L-Leucine <=> L-Glutamate + 4MOP  (cytosol)
   Genes: MEint1719_CDS_262

5. L-Isoleucine:2-oxoglutarate aminotransferase, EC 2.6.1.42
   2-Oxoglutarate + L-Isoleucine <=> L-Glutamate + 3MOP  (cytosol)
   Genes: MEint1719_CDS_262

6. L-Valine:2-oxoglutarate aminotransferase, EC 2.6.1.42, 2.6.1.6
   2-Oxoglutarate + L-Valine <=> L-Glutamate + 3-Methyl-2-oxobutanoate  (cytosol)
   Genes: MEint1719_CDS_262

7. 2 Methyl 3 oxopropanoyl CoA CoA carbonylmutase, EC 5.4.99.2
   L-methylmalonyl-CoA <=> Succinyl-CoA  (cytosol)
   Genes: MEint1719_CDS_305 or MEint1719_CDS_1790 or MEint1719_CDS_1103

8. L-Alanine:3-oxopropanoate aminotransferase, EC 2.6.1.18
   L-Alanine + 3-Oxo-2-methylpropanoate <=> Pyruvate + L-3-Amino-isobutyrate  (cytosol)
   Genes: MEint1719_CDS_820 or MEint1719_CDS_1258

9. (2S,3S)-3-Hydroxy-2-methylbutanoyl-CoA hydro-liase, EC 4.2.1.17
   2-methyl-3-hydroxy-butyryl-CoA <=> H2O + Tiglyl-CoA  (cytosol)
   Genes: MEint1719_CDS_69 or MEint1719_CDS_1036 or MEint1719_CDS_123 or MEint1719_CDS_1824 or MEint1719_CDS_1791 or MEint1719_CDS_11 or MEint1719_CDS_1260 or MEint1719_CDS_1543 or MEint1719_CDS_831 or MEint1719_CDS_1373 or MEint1719_CDS_1844 or MEint1719_CDS_946 or MEint1719_CDS_144 or MEint1719_CDS_1229 or MEint1719_CDS_1494 or MEint1719_CDS_304 or MEint1719_CDS_1646

10. 2 Methyl 3 oxopropanoyl CoA 2 epimerase, EC 5.1.99.1
   L-methylmalonyl-CoA <=> D-methylmalonyl-CoA  (cytosol)
   Genes: MEint1719_CDS_694

Genes: MEint1719_CDS_1267, MEint1719_CDS_1466, MEint1719_CDS_69, MEint1719_CDS_1036, MEint1719_CDS_123, MEint1719_CDS_1824, MEint1719_CDS_1791, MEint1719_CDS_11, MEint1719_CDS_1260, MEint1719_CDS_1543, MEint1719_CDS_831, MEint1719_CDS_1373, MEint1719_CDS_1844, MEint1719_CDS_946, MEint1719_CDS_144, MEint1719_CDS_1229, MEint1719_CDS_1494, MEint1719_CDS_304, MEint1719_CDS_1646, MEint1719_CDS_839, MEint1719_CDS_262, MEint1719_CDS_1116, MEint1719_CDS_1259, MEint1719_CDS_723, MEint1719_CDS_34, MEint1719_CDS_239, MEint1719_CDS_305, MEint1719_CDS_1790, MEint1719_CDS_1103, MEint1719_CDS_820, MEint1719_CDS_1258, MEint1719_CDS_694